One subsystem of Path2Models BMID000000140585, a genome-scale metabolic model of Francisella tularensis subsp. tularensis (strain WY96-3418): 6 reactions and 6 genes.
The model assigns no subsystems; reactions are grouped by the KEGG pathway of their KEGG reaction, so a group may be only a fragment of its pathway. Arrows are two-way because the pipeline did not curate directions.

- H2O + 4-ammoniobutanal + NAD(+) <=> 2 H(+) + NADH(2-) + 4-aminobutanoate in the intracellular. 4-aminobutanal:NAD+ 1-oxidoreductase (EC 1.2.1.-, 1.2.1.19, 1.2.1.3), encoded by FTW_0988.
- H2O + 3-ammoniopropanal + NAD(+) <=> 2 H(+) + NADH(2-) + beta-alanine zwitterion in the intracellular. 3-aminopropanal:NAD+ oxidoreductase (EC 1.2.1.-, 1.2.1.19, 1.2.1.3, 1.2.1.5, 1.2.1.8), encoded by FTW_0988.
- H(+) + diphosphate(3-) + AMP + (R)-pantothenate <=> beta-alanine zwitterion + ATP + (R)-pantoate in the intracellular. (R)-Pantoate:beta-alanine ligase (AMP-forming) (EC 6.3.2.1), encoded by FTW_0498.
- H(+) + L-aspartate(1-) <=> CO(2) + beta-alanine zwitterion in the intracellular. L-aspartate 1-carboxy-lyase (beta-alanine-forming) (EC 4.1.1.11, 4.1.1.15), encoded by FTW_0076 or FTW_0497.
- H(+) + 5'-S-methyl-5'-thioadenosine + spermine(4+) <=> spermidine(3+) + S-adenosylmethioninaminium in the intracellular. S-adenosylmethioninamine:spermidine 3-aminopropyltransferase (EC 2.5.1.16, 2.5.1.22), encoded by FTW_1643.
- H(+) + propionyl-CoA(4-) + FAD <=> H(+) + FADH2 + acryloyl-CoA(4-) in the intracellular. Propanoyl-CoA:(acceptor) 2,3-oxidoreductase (EC 1.3.8.7, 1.3.99.3), encoded by FTW_0402.

Genes: FTW_0988, FTW_1643, FTW_0402, FTW_0498, FTW_0076, FTW_0497

Subsystem: beta-Alanine metabolism